One subsystem of Gut microbiome atlas model msp_0374, a genome-scale metabolic model of Gemmiger formicilis (metagenomic species pangenome msp_0374): 11 reactions.
The model file names no subsystems; reactions are grouped by the subsystem or pathway that their identifiers have in BiGG, VMH, KEGG or MetaCyc, so a group may be only a fragment of its pathway.

reaction | equation | compartment | EC | gene rule | PMID
(R,R)-Tartrate hydro-lyase | Tartrate => H2O + Oxaloacetate | cytosol | 4.2.1.32, 4.2.1.81 | - | -
4-Hydroxy-2-oxoglutarate glyoxylate-lyase | 4-Hydroxy-2-oxoglutarate => Pyruvate + Glyoxalate | cytosol | 4.1.3.16, 4.1.1.3, 4.1.2.14 | - | -
Glycolate:NAD+ oxidoreductase | NADH + Glyoxalate + H+ => NAD + Glycolate | cytosol | 1.1.1.26, 1.1.1.29 | - | -
(S)-2-Hydroxy-acid:oxygen 2-oxidoreductase | O2 + Glycolate => H2O2 + Glyoxalate | cytosol | 1.1.3.15 | - | -
Formate:NAD+ oxidoreductase | NAD + Formate => NADH + CO2 | cytosol | 1.2.1.2 | - | -
2-Phosphoglycolate phosphohydrolase | H2O + 2-Phosphoglycolate => Phosphate + H+ + Glycolate | cytosol | 3.1.3.18 | - | -
(R)-Glycerate:NAD+ oxidoreductase | NADH + H+ + Tartronate semialdehyde => NAD + Glycerate | cytosol | 1.1.1.60 | - | -
(R)-Glycerate:NADP+ oxidoreductase | NADPH + H+ + Tartronate semialdehyde => NADP + Glycerate | cytosol | 1.1.1.60 | - | -
Glycol:NAD+ oxidoreductase | NAD + 1,2-Ethanediol <=> NADH + H+ + Glycolaldehyde | cytosol | 1.1.1.77 | - | -
(3R)-3-Hydroxybutanoyl-CoA hydro-lyase | (R)-3-Hydroxybutanoyl-CoA <=> H2O + Crotonyl-CoA | cytosol | 4.2.1.55 | - | -
L-Glutamate:ferredoxin oxidoreductase (transaminating) | 2-Oxoglutarate + L-Glutamine + 2 H+ + 2 Reducedferredoxin => 2 L-Glutamate + 2 Oxidizedferredoxin | cytosol | 1.4.7.1 | - | -

Subsystem: Glyoxylate and dicarboxylate metabolism